# Quorum sensing - Zymomonas mobilis subsp. mobilis NCIMB 11163
KEGG pathway zmn02024
Organism: Zymomonas mobilis subsp. mobilis NCIMB 11163 (Prokaryotes > Bacteria > Alphaproteobacteria > Zymomonas)
Genes are placed on KEGG's reference pathway by orthology. The organism may not use every step.
Class: Cellular Processes > Cellular community - prokaryotes

## Genes
- Za10_1521: GTP cyclohydrolase II [K01497; EC 3.5.4.25]
- Za10_1023: 3-deoxy-7-phosphoheptulonate synthase [K01626; EC 2.5.1.54]
- Za10_0785: anthranilate synthase component I [K01657; EC 4.1.3.27]
- Za10_1009: glutamine amidotransferase of anthranilate synthase [K01658; EC 4.1.3.27]
- Za10_0321: peptide/nickel transport system ATP-binding protein [K02031, K02032]
- Za10_0320: peptide/nickel transport system permease protein [K02034]
- Za10_0319: peptide/nickel transport system substrate-binding protein [K02035]
- Za10_0374: preprotein translocase, SecA subunit [K03070; EC 7.4.2.8]
- Za10_1578: preprotein translocase subunit SecB [K03071]
- Za10_0550: preprotein translocase subunit SecE [K03073]
- Za10_0788: preprotein translocase subunit SecG [K03075]
- Za10_0716: preprotein translocase subunit SecY [K03076]
- Za10_0241: signal recognition particle protein [K03106; EC 3.6.5.4]
- Za10_0244: fused signal recognition particle receptor [K03110]
- Za10_1246: preprotein translocase subunit YajC [K03210]
- Za10_1590: YidC/Oxa1 family membrane protein insertase [K03217]
- Za10_0891: host factor-I protein [K03666]
- Za10_1362: type IV secretion system protein TrbL [K07344]
- Za10_0096: Fur family transcriptional regulator, zinc uptake regulator [K09823]
- Za10_0778: riboflavin biosynthesis protein RibD [K11752; EC 3.5.4.26, 1.1.1.193]
- Za10_1360: type IV secretion system protein TrbJ [K20266]
- Za10_0966: large repetitive protein [K20276]
- Za10_1356: P-type conjugative transfer ATPase TrbB [K20527; EC 7.4.2.8]
- Za10_1357: type IV secretion system protein TrbC [K20528]
- Za10_1358: type IV secretion system protein TrbD [K20529]
- Za10_1359: AAA ATPase [K20530; EC 7.4.2.8]
- Za10_1363: type IV secretion system protein TrbF [K20531]
- Za10_1364: type IV secretion system protein TrbG [K20532]
